Reactions with no subsystem in Actinobacillus succinogenes (strain ATCC 55618 / 130Z) (part 1 of 4)
Subsystem of Path2Models BMID000000140364, a genome-scale metabolic model of Actinobacillus succinogenes (strain ATCC 55618 / 130Z). It holds 626 reactions and 368 genes.

1. Cystathionine L-homocysteine-lyase (deaminating), EC 4.4.1.8
   H2O + cystathionine <-> homocysteine zwitterion + NH4(+) + pyruvate  (intracellular)
   Genes: Asuc_1135

2. MNXR2930_i, EC 2.1.1.10
   H(+) + 2 L-methionine zwitterion <-> S-methyl-L-methionine zwitterion + homocysteine zwitterion  (intracellular)
   Genes: MetaCyc_GHDX_1483_MONOMER

3. MNXR20390_i, EC 2.1.2.10
   a [glycine-cleavage complex H protein] N6-aminomethyldihydrolipoyl-L-lysine + (6S)-5,6,7,8-tetrahydrofolate <-> a [glycine-cleavage complex H protein] N6-dihydrolipoyl-L-lysine + NH4(+) + (6R)-5,10-methylenetetrahydrofolate  (intracellular)
   Genes: MetaCyc_GHDX_436_MONOMER

4. MNXR23378_i, EC 1.8.1.4
   H(+) + NADH(2-) + a [glycine-cleavage complex H protein] N6-lipoyl-L-lysine <-> a [glycine-cleavage complex H protein] N6-dihydrolipoyl-L-lysine + NAD(+)  (intracellular)
   Genes: MetaCyc_GHDX_986_MONOMER

5. pyruvate:NAD+ 2-oxidoreductase (CoA-acetylating), EC 1.2.1.-, 1.2.1.51, 1.2.4.1, 1.8.1.4, 2.3.1.12
   CoA + pyruvate + NAD(+) <-> NADH(2-) + CO(2) + acetyl-CoA(4-)  (intracellular)
   Genes: Asuc_0207 or Asuc_0942 or Asuc_0943 or Asuc_0944 or MetaCyc_GHDX_984_MONOMER

6. Acetyl-CoA:carbon-dioxide ligase (ADP-forming), EC 6.4.1.2
   acetyl-CoA(4-) + Carboxybiotin-carboxyl-carrier protein <-> malonyl-CoA(5-) + Holo-[carboxylase]  (intracellular)
   Genes: Asuc_0642 or Asuc_0643 or Asuc_1127 or Asuc_1381

7. biotin-carboxyl-carrier-protein:carbon-dioxide ligase (ADP-forming), EC 6.3.4.14
   ATP + bicarbonate + Holo-[carboxylase] <-> Carboxybiotin-carboxyl-carrier protein + ADP + phosphate  (intracellular)
   Genes: Asuc_0643 or Asuc_0642 or Asuc_1127 or Asuc_1381

8. Acetyl-CoA:chloramphenicol O3-acetyltransferase, EC 2.3.1.28
   CoA + chloramphenicol 3-acetate <-> acetyl-CoA(4-) + chloramphenicol  (intracellular)
   Genes: MetaCyc_GHDX_1839_MONOMER

9. MNXR19386_i, EC 2.3.1.180
   CoA + CO(2) + an acetoacetyl-[acp] <-> acetyl-CoA(4-) + a malonyl-[acp]  (intracellular)
   Genes: MetaCyc_GHDX_928_MONOMER

10. MNXR37931_i
   a cis-Δ3-decenoyl-[acp] + a malonyl-[acp] <-> a 3-oxo-cis-Δ5-dodecenoyl-[acp] + CO(2) + holo-[acyl-carrier protein]  (intracellular)
   Genes: MetaCyc_GHDX_928_MONOMER

11. MNXR24130_i, EC 1.1.1.100
   H(+) + a 3-oxo-cis-Δ5-dodecenoyl-[acp] + NADPH <-> a 3R-hydroxy cis Δ5-dodecenoyl-[acp] + NADP(+)  (intracellular)

12. MNXR24131_i, EC 4.2.1.59
   a trans-Δ3-cis-Δ5-dodecenoyl-[acp] + H2O <-> a 3R-hydroxy cis Δ5-dodecenoyl-[acp]  (intracellular)

13. RXN-14014
   (4S)-4-hydroxy-2,3,4,5-tetrahydro-(2S)-dipicolinate + NADPH + H(+) <-> (S)-2,3,4,5-tetrahydrodipicolinate(2-) + NADP(+) + H2O  (intracellular)
   Genes: MetaCyc_GHDX_1552_MONOMER

14. RXN0-7020
   2,5-didehydro-D-gluconate + NADPH + H(+) <-> 2-dehydro-L-idonate + NADP(+)  (intracellular)
   Genes: MetaCyc_GHDX_70_MONOMER

15. RXN0-7021
   2-dehydro-L-idonate + NADPH + H(+) <-> L-idonate + NADP(+)  (intracellular)
   Genes: MetaCyc_GHDX_1233_MONOMER

16. MNXR6719_i, EC 1.1.1.128, 1.1.1.264
   H(+) + NADPH + 5-dehydro-D-gluconate <-> L-idonate + NADP(+)  (intracellular)
   Genes: MetaCyc_GHDX_1220_MONOMER

17. MNXR21918_i, EC 1.1.1.264, 1.1.1.n8
   H(+) + NADH(2-) + 5-dehydro-D-gluconate <-> L-idonate + NAD(+)  (intracellular)
   Genes: MetaCyc_GHDX_1220_MONOMER

18. 2-Oxoglutarate dehydrogenase complex, EC 1.2.1.52, 1.2.4.2, 1.8.1.4, 2.3.1.61
   CoA + 2-oxoglutarate + NAD(+) <-> NADH(2-) + CO(2) + succinyl-CoA(5-)  (intracellular)
   Genes: Asuc_0944 or Asuc_1566 or Asuc_1567

19. 2-oxoglutarate:[dihydrolipoyllysine-residue succinyltransferase]-lipoyllysine 2-oxidoreductase (decarboxylating, acceptor-succinylating), EC 1.2.4.2
   2 H(+) + 2-oxoglutarate + Enzyme N6-(lipoyl)lysine <-> CO(2) + [Dihydrolipoyllysine-residue succinyltransferase] S-succinyldihydrolipoyllysine  (intracellular)
   Genes: Asuc_0944 or Asuc_1566 or Asuc_1567

20. R09094
   H(+) + formate <-> CO(2) + H2  (intracellular)
   Genes: Asuc_1262 or Asuc_1263 or Asuc_1264 or Asuc_1265 or Asuc_1704

21. RXN-13158.c, EC 1.1.1.85
   NAD(+) + (2R,3S)-3-isopropylmalate(2-) <-> NADH(2-) + CO(2) + 4-methyl-2-oxopentanoate  (intracellular)
   Genes: Asuc_1908 or MetaCyc_GHDX_1988_MONOMER

22. MNXR63289_i
   H(+) + 2-acetyllactate + an oxidized electron acceptor <-> CO(2) + butane-2,3-dione + AH2  (intracellular)

23. succinate:acceptor oxidoreductase, EC 1.3.99.1
   AH2 + fumarate(2-) <-> succinate(2-) + an oxidized electron acceptor  (intracellular)
   Genes: Asuc_1813 or Asuc_1814 or Asuc_1815 or Asuc_1816 or MetaCyc_GHDX_1892_MONOMER or MetaCyc_GHDX_1890_MONOMER or MetaCyc_GHDX_1891_MONOMER

24. MNXR62255_i
   2 H(+) + ascorbate + an oxidized electron acceptor <-> AH2 + Ascorbate radical  (intracellular)

25. MNXR57578_i, EC 4.1.99.19
   2 H(+) + 2-iminoacetate + 5'-deoxyadenosine + L-methionine zwitterion + 4-methylphenol + an oxidized electron acceptor <-> S-adenosyl-L-methionine + AH2 + L-tyrosine zwitterion  (intracellular)

26. ammonia:acceptor oxidoreductase, EC 1.7.99.1
   AH2 + hydroxylamine <-> NH4(+) + H2O + an oxidized electron acceptor  (intracellular)
   Genes: MetaCyc_GHDX_370_MONOMER

27. formate:acceptor oxidoreductase, EC 1.1.99.33
   H(+) + formate + an oxidized electron acceptor <-> CO(2) + AH2  (intracellular)
   Genes: MetaCyc_GHDX_1330_MONOMER or MetaCyc_GHDX_1775_MONOMER

28. MNXR63485_i, EC 1.97.1.3
   AH2 + poly(sulfide) macromolecule <-> poly(sulfide) macromolecule + hydrogen sulfide + an oxidized electron acceptor  (intracellular)
   Genes: MetaCyc_GHDX_738_MONOMER

29. MNXR37787_i
   H(+) + poly(sulfide) macromolecule <-> elemental sulfur + hydrogen sulfide  (intracellular)

30. MNXR24790_i
   elemental sulfur + glutathione <-> S-sulfanylglutathionate(1-)  (intracellular)

31. MNXR23095_i
   glutathione + intracellular S0 <-> S-sulfanylglutathionate(1-)  (intracellular)

32. MNXR37333_i
   2 H(+) + 2 S-sulfanylglutathionate(1-) <-> bisorganyltrisulfane + hydrogen sulfide  (intracellular)

33. MNXR63990_i, EC 2.8.1.8
   2 5'-deoxyadenosine + 2 L-methionine zwitterion + a [lipoyl-carrier protein] N6-lipoyl-L-lysine <-> 2 S-adenosyl-L-methionine + a [lipoyl-carrier protein] N6-octanoyl-L-lysine + 2 hydrogen sulfide  (intracellular)
   Genes: MetaCyc_GHDX_734_MONOMER

34. MNXR63989_i, EC 2.3.1.181
   an octanoyl-[acp] + lipoylprotein <-> a [lipoyl-carrier protein] N6-octanoyl-L-lysine + holo-[acyl-carrier protein]  (intracellular)
   Genes: MetaCyc_GHDX_733_MONOMER

35. MNXR63877_i
   ATP + octanoate + lipoylprotein <-> diphosphate(3-) + AMP + a [lipoyl-carrier protein] N6-octanoyl-L-lysine  (intracellular)

36. MNXR62670_i, EC 6.2.1.3
   2 H(+) + 3-oxocholest-4-en-26-oate + CoA + ATP <-> diphosphate(3-) + AMP + 3-oxocholest-4-en-26-oyl-CoA  (intracellular)
   Genes: MetaCyc_GHDX_1174_MONOMER

37. MNXR22341_i, EC 6.2.1.3
   diphosphate(3-) + AMP + 3-[(3aS,4S,7aS)-7a-methyl-1,5-dioxo-octahydro-1H-inden-4-yl]propanoyl-CoA <-> CoA + ATP + 9,17-dioxo-1,2,3,4,10,19-hexanorandrostan-5-oate  (intracellular)
   Genes: MetaCyc_GHDX_1174_MONOMER

38. RXN66-484
   pristanate + CoA + ATP <-> pristanoyl-CoA + diphosphate(3-) + AMP  (intracellular)
   Genes: MetaCyc_GHDX_1174_MONOMER

39. MNXR36946_i, EC 3.6.1.19
   H2O + ribonucleoside triphosphate <-> H(+) + diphosphate(3-) + a nucleoside monophosphate  (intracellular)
   Genes: MetaCyc_GHDX_62_MONOMER or MetaCyc_GHDX_941_MONOMER

40. MNXR38002_i, EC 3.1.13.5
   a tRNA precursor with a short 3' extension <-> an uncharged tRNA + a nucleoside monophosphate  (intracellular)
   Genes: MetaCyc_GHDX_1175_MONOMER

41. MNXR24308_i, EC 3.1.26.5
   a tRNA precursor with a 5' extension <-> a single-stranded RNA + an uncharged tRNA  (intracellular)
   Genes: MetaCyc_GHDX_952_MONOMER or MetaCyc_GHDX_1886_MONOMER or MetaCyc_GHDX_1915_MONOMER

42. MNXR19661_i, EC 3.1.26.12
   RNase E degradation substrate mRNA <-> a single-stranded RNA  (intracellular)
   Genes: MetaCyc_GHDX_952_MONOMER or MetaCyc_GHDX_1886_MONOMER or MetaCyc_GHDX_1915_MONOMER

43. MNXR24322_i, EC 3.1.26.12
   5S rRNA + 2 a single-stranded RNA <-> 9S rRNA  (intracellular)
   Genes: MetaCyc_GHDX_952_MONOMER or MetaCyc_GHDX_1886_MONOMER or MetaCyc_GHDX_1915_MONOMER

44. MNXR24323_i, EC 3.1.26.12
   RNase G degradation substrate mRNA <-> 2 a single-stranded RNA  (intracellular)
   Genes: MetaCyc_GHDX_952_MONOMER or MetaCyc_GHDX_1886_MONOMER or MetaCyc_GHDX_1915_MONOMER

45. MNXR19663_i, EC 3.1.26.3
   RNase III mRNA processing substrate <-> RNase III processing product mRNA + 2 a single-stranded RNA  (intracellular)
   Genes: MetaCyc_GHDX_952_MONOMER or MetaCyc_GHDX_1886_MONOMER or MetaCyc_GHDX_1915_MONOMER or MetaCyc_GHDX_608_MONOMER

46. MNXR19665_i, EC 3.1.26.5
   a tRNA precursor with a 5' extension and a short 3' extension <-> a single-stranded RNA + a tRNA precursor with a short 3' extension  (intracellular)
   Genes: MetaCyc_GHDX_952_MONOMER or MetaCyc_GHDX_1886_MONOMER or MetaCyc_GHDX_1915_MONOMER or MetaCyc_GHDX_2198_MONOMER

47. MNXR24321_i, EC 3.1.26.12
   RNase E mRNA processing substrate <-> RNase E processing product mRNA + a single-stranded RNA  (intracellular)
   Genes: MetaCyc_GHDX_952_MONOMER or MetaCyc_GHDX_1886_MONOMER or MetaCyc_GHDX_1915_MONOMER

48. MNXR38000_i, EC 2.7.7.56
   ribonucleoside diphosphate + an uncharged tRNA <-> a tRNA precursor with a short 3' extension + phosphate  (intracellular)
   Genes: MetaCyc_GHDX_438_MONOMER

49. MNXR38001_i, EC 3.1.13.5
   a tRNA precursor with a 5' extension and a short 3' extension <-> a tRNA precursor with a 5' extension + a nucleoside monophosphate  (intracellular)
   Genes: MetaCyc_GHDX_1175_MONOMER

50. MNXR37944_i, EC 3.1.13.1
   a tRNA precursor with a 5' extension and a long 3' trailer <-> a tRNA precursor with a 5' extension + a nucleoside monophosphate  (intracellular)
   Genes: MetaCyc_GHDX_1119_MONOMER or MetaCyc_GHDX_2145_MONOMER

51. MNXR37999_i, EC 2.7.7.56
   ribonucleoside diphosphate + a tRNA precursor with a 5' extension <-> a tRNA precursor with a 5' extension and a short 3' extension + phosphate  (intracellular)
   Genes: MetaCyc_GHDX_438_MONOMER

52. MNXR24313_i, EC 3.1.26.12
   a polycistronic tRNA precursor <-> a tRNA precursor with a 5' extension and a short 3' extension + a polycistronic tRNA precursor  (intracellular)
   Genes: MetaCyc_GHDX_952_MONOMER or MetaCyc_GHDX_1886_MONOMER or MetaCyc_GHDX_1915_MONOMER

53. MNXR37998_i, EC 3.1.13.1
   a tRNA precursor with a 5' extension and a long 3' trailer <-> a tRNA precursor with a 5' extension and a short 3' extension + a nucleoside monophosphate  (intracellular)
   Genes: MetaCyc_GHDX_952_MONOMER or MetaCyc_GHDX_1886_MONOMER or MetaCyc_GHDX_1915_MONOMER or MetaCyc_GHDX_1119_MONOMER or MetaCyc_GHDX_2145_MONOMER

54. MNXR61634_i, EC 3.1.11.1
   H2O + DNA <-> DNA + a nucleoside monophosphate  (intracellular)
   Genes: MetaCyc_GHDX_1468_MONOMER

55. MNXR36846_i, EC 3.1.11.2
   DNA <-> DNA + a nucleoside monophosphate  (intracellular)
   Genes: MetaCyc_GHDX_1447_MONOMER

56. MNXR37948_i, EC 3.1.11.-
   DNA <-> a nucleoside monophosphate  (intracellular)
   Genes: MetaCyc_GHDX_862_MONOMER

57. MNXR61655_i, EC 3.1.26.4
   H2O + a RNA-DNA hybrid <-> DNA + a nucleoside monophosphate  (intracellular)
   Genes: MetaCyc_GHDX_916_MONOMER or MetaCyc_GHDX_1972_MONOMER

58. MNXR61639_i, EC 3.1.13.3
   H2O + oligonucleotide <-> a nucleoside monophosphate  (intracellular)
   Genes: MetaCyc_GHDX_1036_MONOMER

59. MNXR36848_i, EC 3.1.13.1
   a nucleoside monophosphate <-> RNase II degradation substrate mRNA  (intracellular)
   Genes: MetaCyc_GHDX_952_MONOMER or MetaCyc_GHDX_1886_MONOMER or MetaCyc_GHDX_1915_MONOMER or MetaCyc_GHDX_1119_MONOMER or MetaCyc_GHDX_2145_MONOMER

60. MNXR61637_i, EC 3.1.11.6
   H2O + single-stranded DNA <-> a single-stranded oligodeoxyribonucleotide + a nucleoside monophosphate  (intracellular)
   Genes: MetaCyc_GHDX_1442_MONOMER or MetaCyc_GHDX_1850_MONOMER

61. MNXR61640_i, EC 3.1.13.5
   a nucleoside monophosphate + polynucleotide <-> a tRNA precursor  (intracellular)
   Genes: MetaCyc_GHDX_1175_MONOMER

62. MNXR38004_i, EC 3.1.13.1
   a nucleoside monophosphate <-> mutated tRNA  (intracellular)
   Genes: MetaCyc_GHDX_1119_MONOMER or MetaCyc_GHDX_2145_MONOMER

63. Deoxynucleoside triphosphate:DNA deoxynucleotidyltransferase, EC 2.7.7.31, 2.7.7.49, 2.7.7.7
   2'-deoxyribonucleoside triphosphate + DNA <-> diphosphate(3-) + DNA  (intracellular)
   Genes: MetaCyc_GHDX_862_MONOMER or MetaCyc_GHDX_2_MONOMER or MetaCyc_GHDX_21_MONOMER or MetaCyc_GHDX_778_MONOMER or MetaCyc_GHDX_915_MONOMER or MetaCyc_GHDX_1014_MONOMER or MetaCyc_GHDX_1111_MONOMER or MetaCyc_GHDX_1521_MONOMER or MetaCyc_GHDX_1942_MONOMER or MetaCyc_GHDX_1946_MONOMER

64. MNXR61938_i, EC 6.5.1.2
   DNA + NAD(+) + (deoxynucleotides)(m) <-> AMP + beta-nicotinamide D-ribonucleotide + (deoxynucleotides)(m)  (intracellular)
   Genes: MetaCyc_GHDX_2149_MONOMER

65. MNXR36914_i, EC 3.2.2.23
   DNA + 2,6-diamino-5-formamido-4-hydroxypyrimidine <-> a DNA containing ring-opened 7-methylguanine + H2O  (intracellular)
   Genes: MetaCyc_GHDX_16_MONOMER

66. RXN66-480
   phytenate: C20H37O2 + ATP + CoA <-> phytenoyl-CoA: C41H68N7O17P3S + AMP + diphosphate(3-)  (intracellular)
   Genes: MetaCyc_GHDX_1174_MONOMER

67. MNXR64149_i, EC 6.2.1.-
   diphosphate(3-) + AMP + a straight chain 2,3,4-saturated fatty acyl CoA <-> CoA + ATP + a straight chain 2,3,4-saturated fatty acid  (intracellular)
   Genes: MetaCyc_GHDX_1174_MONOMER

68. MNXR64148_i, EC 1.2.1.-
   H2O + fatty aldehyde + NAD(+) <-> 2 H(+) + NADH(2-) + a straight chain 2,3,4-saturated fatty acid  (intracellular)

69. L-Histidinol:NAD+ oxidoreductase, EC 1.1.1.23
   3 H(+) + 2 NADH(2-) + L-histidine zwitterion <-> L-histidinol(1+) + H2O + 2 NAD(+)  (intracellular)
   Genes: Asuc_0631 or MetaCyc_GHDX_659_MONOMER

70. R04049, EC 1.1.1.125
   H(+) + NADH(2-) + 3-dehydro-2-deoxy-D-gluconate <-> 2-deoxy-D-gluconate + NAD(+)  (intracellular)
   Genes: MetaCyc_GHDX_1543_MONOMER

71. MNXR37188_i, EC 1.1.1.57
   H(+) + NADH(2-) + keto-D-fructuronate <-> D-mannonate + NAD(+)  (intracellular)
   Genes: MetaCyc_GHDX_389_MONOMER

72. MNXR24159_i, EC 1.-.-.-
   NADH(2-) + Ox-Hybrid-Cluster-Proteins <-> Red-Hybrid-Cluster-Proteins + NAD(+)  (intracellular)
   Genes: MetaCyc_GHDX_369_MONOMER

73. hydrogen:NAD+, ferredoxin oxidoreductase, EC 1.12.1.4
   5 H(+) + NADH(2-) + 2 reduced ferredoxin <-> 2 oxidized ferredoxin + NAD(+) + 2 H2  (intracellular)
   Genes: MetaCyc_GHDX_1346_MONOMER or MetaCyc_GHDX_1347_MONOMER

74. hydrogen:ferredoxin oxidoreductase, EC 1.12.7.2, 1.12.99.-
   2 H(+) + reduced ferredoxin <-> oxidized ferredoxin + H2  (intracellular)
   Genes: MetaCyc_GHDX_1346_MONOMER or MetaCyc_GHDX_1347_MONOMER

75. MNXR57132_i, EC 1.2.7.4
   H(+) + CO(2) + reduced ferredoxin <-> oxidized ferredoxin + H2O + carbon monoxide  (intracellular)

76. MNXR57577_i, EC 4.1.99.17
   3 H(+) + 5'-deoxyadenosine + formate + L-methionine zwitterion + 4-amino-2-methyl-5-phosphonatomethylpyrimidine(2-) + carbon monoxide <-> S-adenosyl-L-methionine + 5-amino-1-(5-phosphonato-D-ribosyl)imidazol-3-ium  (intracellular)

77. MNXR49698_i, EC 2.1.1.-
   S-adenosyl-L-homocysteine + a methylated methyl acceptor <-> S-adenosyl-L-methionine + a demethylated methyl acceptor  (intracellular)

78. MNXR6043_i, EC 2.1.1.107
   S-adenosyl-L-homocysteine + precorrin-2(7-) <-> S-adenosyl-L-methionine + precorrin-1(8-)  (intracellular)
   Genes: MetaCyc_GHDX_528_MONOMER or MetaCyc_GHDX_1106_MONOMER or MetaCyc_GHDX_1533_MONOMER

79. S-adenosyl-L-methionine:uroporphyrinogen-III C-methyltransferase, EC 2.1.1.107
   H(+) + S-adenosyl-L-homocysteine + precorrin-1(8-) <-> S-adenosyl-L-methionine + uroporphyrinogen III(8-)  (intracellular)

80. S-adenosyl-L-methionine:tRNA 5-methylaminomethyl-2-thiouridine methyltransferase, EC 2.1.1.61
   H(+) + S-adenosyl-L-homocysteine + tRNA containing 5-methylaminomethyl-2-thiouridylate <-> S-adenosyl-L-methionine + a tRNA containing 5-aminomethyl-2-thiouridine  (intracellular)
   Genes: MetaCyc_GHDX_927_MONOMER or MetaCyc_GHDX_635_MONOMER

81. MNXR63937_i
   S-adenosyl-L-homocysteine + a protein containing methylthiolated aspartate <-> S-adenosyl-L-methionine + protein polypeptide chain  (intracellular)
   Genes: MetaCyc_GHDX_423_MONOMER

82. MNXR61742_i, EC 3.4.11.15, 3.4.11.20, 3.4.11.21, 3.4.11.3, 3.4.11.6, 3.4.18.1, 3.4.21.-, 3.4.21.1, 3.4.21.10, 3.4.21.100, 3.4.21.102, 3.4.21.103, 3.4.21.106, 3.4.21.107, 3.4.21.108, 3.4.21.109, 3.4.21.112, 3.4.21.117, 3.4.21.118, 3.4.21.12, 3.4.21.19, 3.4.21.2, 3.4.21.20, 3.4.21.25, 3.4.21.26, 3.4.21.3, 3.4.21.34, 3.4.21.35, 3.4.21.36, 3.4.21.37, 3.4.21.39, 3.4.21.4, 3.4.21.48, 3.4.21.49, 3.4.21.50, 3.4.21.53, 3.4.21.57, 3.4.21.59, 3.4.21.61, 3.4.21.62, 3.4.21.63, 3.4.21.64, 3.4.21.65, 3.4.21.66, 3.4.21.67, 3.4.21.70, 3.4.21.71, 3.4.21.76, 3.4.21.78, 3.4.21.79, 3.4.21.80, 3.4.21.81, 3.4.21.82, 3.4.21.90, 3.4.21.91, 3.4.21.92, 3.4.21.93, 3.4.21.94, 3.4.21.96, 3.4.21.97, 3.4.21.99, 3.4.22.1, 3.4.22.10, 3.4.22.15, 3.4.22.16, 3.4.22.2, 3.4.22.25, 3.4.22.27, 3.4.22.3, 3.4.22.30, 3.4.22.31, 3.4.22.32, 3.4.22.33, 3.4.22.34, 3.4.22.35, 3.4.22.37, 3.4.22.38, 3.4.22.39, 3.4.22.41, 3.4.22.42, 3.4.22.43, 3.4.22.44, 3.4.22.46, 3.4.22.47, 3.4.22.48, 3.4.22.50, 3.4.22.51, 3.4.22.52, 3.4.22.6, 3.4.22.67, 3.4.22.7, 3.4.22.8, 3.4.23.1, 3.4.23.12, 3.4.23.16, 3.4.23.18, 3.4.23.19, 3.4.23.2, 3.4.23.20, 3.4.23.21, 3.4.23.22, 3.4.23.23, 3.4.23.24, 3.4.23.25, 3.4.23.26, 3.4.23.28, 3.4.23.29, 3.4.23.3, 3.4.23.30, 3.4.23.31, 3.4.23.32, 3.4.23.34, 3.4.23.40, 3.4.23.41, 3.4.23.42, 3.4.23.44, 3.4.23.47, 3.4.23.49, 3.4.23.5, 3.4.24.1, 3.4.24.11, 3.4.24.12, 3.4.24.15, 3.4.24.17, 3.4.24.18, 3.4.24.20, 3.4.24.21, 3.4.24.22, 3.4.24.23, 3.4.24.24, 3.4.24.25, 3.4.24.26, 3.4.24.27, 3.4.24.28, 3.4.24.29, 3.4.24.30, 3.4.24.31, 3.4.24.33, 3.4.24.34, 3.4.24.35, 3.4.24.36, 3.4.24.37, 3.4.24.38, 3.4.24.39, 3.4.24.40, 3.4.24.41, 3.4.24.42, 3.4.24.43, 3.4.24.44, 3.4.24.45, 3.4.24.46, 3.4.24.47, 3.4.24.48, 3.4.24.49, 3.4.24.50, 3.4.24.51, 3.4.24.52, 3.4.24.53, 3.4.24.54, 3.4.24.6, 3.4.24.60, 3.4.24.61, 3.4.24.62, 3.4.24.63, 3.4.24.65, 3.4.24.66, 3.4.24.67, 3.4.24.69, 3.4.24.72, 3.4.24.73, 3.4.24.74, 3.4.24.78, 3.4.24.81, 3.4.24.83, 3.4.24.85, 3.4.25.1, 5.3.4.1
   protein polypeptide chain <-> a peptide  (intracellular)
   Genes: MetaCyc_GHDX_1141_MONOMER or MetaCyc_GHDX_1342_MONOMER or MetaCyc_GHDX_1225_MONOMER or MetaCyc_GHDX_802_MONOMER or MetaCyc_GHDX_800_MONOMER

83. MNXR61739_i, EC 3.4.11.1, 3.4.11.14, 3.4.11.16, 3.4.11.9, 3.4.16.5, 3.4.17.1, 3.4.17.18, 3.4.17.19
   H2O + a peptide <-> an L-amino acid + a peptide  (intracellular)
   Genes: MetaCyc_GHDX_994_MONOMER

84. MNXR61746_i, EC 3.4.11.4
   H2O + tripeptide <-> an L-amino acid + dipeptide  (intracellular)
   Genes: MetaCyc_GHDX_1819_MONOMER

85. MNXR36924_i, EC 3.4.13.21
   an L-amino acid + L-aspartate(1-) <-> a dipetide with aspartate at N-terminal + H2O  (intracellular)
   Genes: MetaCyc_GHDX_1115_MONOMER

86. N-carbamoyl-L-amino acid amidohydrolase, EC 3.5.1.87
   CO(2) + NH4(+) + an L-amino acid <-> N-carbamoyl-L-amino acid + H2O  (intracellular)
   Genes: MetaCyc_GHDX_1114_MONOMER

87. MNXR61741_i, EC 3.4.11.-, 3.4.11.13, 3.4.11.22, 3.4.11.23
   H2O + protein polypeptide chain <-> an L-amino acid + a peptide  (intracellular)
   Genes: MetaCyc_GHDX_867_MONOMER

88. MNXR61958_i, EC 2.3.2.2
   5-L-glutamyl amino acid + a peptide <-> a (5-L-glutamyl)-L-peptide + an L-amino acid  (intracellular)
   Genes: MetaCyc_GHDX_1226_MONOMER

89. MNXR61786_i, EC 3.4.21.89
   H2O + a peptide with a leader sequence <-> a leader sequence + a peptide  (intracellular)
   Genes: MetaCyc_GHDX_607_MONOMER

90. MNXR61809_i, EC 3.4.24.57
   H2O + a O-sialoglycoprotein <-> a peptide  (intracellular)
   Genes: MetaCyc_GHDX_2094_MONOMER

91. MNXR61807_i, EC 3.4.24.-, 3.4.24.55, 3.4.24.76, 3.4.24.77
   H2O + protein polypeptide chain <-> a peptide  (intracellular)
   Genes: MetaCyc_GHDX_1342_MONOMER

92. MNXR61783_i, EC 3.4.21.83, 3.4.24.16, 3.4.24.70
   oligopeptide <-> a peptide  (intracellular)
   Genes: MetaCyc_GHDX_1342_MONOMER or MetaCyc_GHDX_1658_MONOMER

93. MNXR61744_i, EC 3.4.11.18
   H2O + a protein with N-terminal methionine <-> L-methionine zwitterion + a peptide  (intracellular)
   Genes: MetaCyc_GHDX_1076_MONOMER

94. MNXR20781_i, EC 1.97.1.-
   S-adenosyl-L-methionine + an inactive ribonucleoside triphosphate reductase <-> an active ribonucleoside triphosphate reductase + 5'-deoxyadenosine + L-methionine zwitterion  (intracellular)
   Genes: MetaCyc_GHDX_1477_MONOMER

95. MNXR49917_i, EC 1.97.1.4
   S-adenosyl-L-methionine + a reduced flavodoxin + a [formate C acetyltransferase]-glycine <-> a [formate C acetyltransferase]-glycin -2-yl radical + a flavodoxin semiquinone + 5'-deoxyadenosine + L-methionine zwitterion  (intracellular)
   Genes: MetaCyc_GHDX_595_MONOMER

96. MNXR49860_i, EC 2.8.1.-
   H(+) + S-adenosyl-L-homocysteine + 5'-deoxyadenosine + L-methionine zwitterion + an unsulfurated sulfur acceptor + 2-methylthio-N-6-isopentyl adenosine-37 tRNA <-> 2 S-adenosyl-L-methionine + N-6-isopentyl adenosine-37 tRNA + S-sulfanyl-[acceptor]  (intracellular)
   Genes: MetaCyc_GHDX_2032_MONOMER

97. MNXR49618_i
   an L-cysteine desulfurase + S-sulfanyl-[acceptor] <-> an [L-cysteine desulfurase]-S-sulfanyl-L-cysteine + a sulfur acceptor  (intracellular)
   Genes: MetaCyc_GHDX_902_MONOMER

98. MNXR24160_i, EC 2.8.1.7
   L-cysteine zwitterion + an L-cysteine desulfurase <-> L-alanine zwitterion + an [L-cysteine desulfurase]-S-sulfanyl-L-cysteine  (intracellular)
   Genes: MetaCyc_GHDX_902_MONOMER

99. MNXR22265_i
   AMP + an L-cysteine desulfurase + a thiocarboxy-adenylated-[ThiS-Protein] <-> an [L-cysteine desulfurase]-S-sulfanyl-L-cysteine + a carboxy-adenylated-[ThiS sulfur-carrier protein]  (intracellular)

100. MNXR22178_i, EC 2.8.1.11
   a carboxy-adenylated small subunit of molybdopterin synthase + an [L-cysteine desulfurase]-S-sulfanyl-L-cysteine <-> a thiocarboxylated small subunit of molybdopterin synthase + AMP + an L-cysteine desulfurase  (intracellular)

101. MNXR63500_i, EC 2.8.1.12
   2 a small subunit of molybdopterin synthase + molybdopterin(3-) <-> 2 a thiocarboxylated small subunit of molybdopterin synthase + precursor Z + H2O  (intracellular)
   Genes: MetaCyc_GHDX_1745_MONOMER

102. MNXR9544_i, EC 4.1.99.18
   diphosphate(3-) + precursor Z <-> GTP  (intracellular)
   Genes: MetaCyc_GHDX_1748_MONOMER

103. MNXR24016_i
   a ThiI sulfur-carrier protein + AMP + a thiocarboxy-adenylated-[ThiS-Protein] <-> a [ThiI sulfur-carrier protein]-S-sulfanylcysteine + a carboxy-adenylated-[ThiS sulfur-carrier protein]  (intracellular)

104. MNXR49832_i, EC 2.8.1.7
   L-cysteine zwitterion + a [ThiI sulfur-carrier protein]-L-cysteine <-> a [ThiI sulfur-carrier protein]-S-sulfanylcysteine + L-alanine zwitterion  (intracellular)
   Genes: MetaCyc_GHDX_902_MONOMER

105. MNXR62633_i, EC 2.8.1.7
   H(+) + L-cysteine zwitterion + a sulfur acceptor <-> L-alanine zwitterion + S-sulfanyl-[acceptor]  (intracellular)
   Genes: MetaCyc_GHDX_902_MONOMER

106. MNXR49040_i, EC 2.8.1.6
   H(+) + biotin + 2 5'-deoxyadenosine + 2 L-methionine zwitterion + an unsulfurated sulfur acceptor <-> dethiobiotin(1-) + 2 S-adenosyl-L-methionine + S-sulfanyl-[acceptor]  (intracellular)
   Genes: MetaCyc_GHDX_1197_MONOMER

107. MNXR62487_i, EC 2.1.1.166
   H(+) + 2-O-methyluridine2552 in 23S rRNA + S-adenosyl-L-homocysteine <-> uridine2552 in 23S rRNA + S-adenosyl-L-methionine  (intracellular)
   Genes: MetaCyc_GHDX_1529_MONOMER

108. MNXR24116_i
   H(+) + S-adenosyl-L-homocysteine + a [protein]-N5-methyl-L-glutamine <-> S-adenosyl-L-methionine + a [protein]-L-glutamine  (intracellular)
   Genes: MetaCyc_GHDX_1504_MONOMER

109. MNXR57388_i, EC 2.1.1.173
   H(+) + N2-methylguanine2445 in 23S rRNA + S-adenosyl-L-homocysteine <-> guanine2445 in 23S rRNA + S-adenosyl-L-methionine  (intracellular)
   Genes: MetaCyc_GHDX_930_MONOMER

110. MNXR57399_i, EC 2.1.1.189
   H(+) + 5-methyluracil747 in 23S rRNA + S-adenosyl-L-homocysteine <-> uracil747 in 23S rRNA + S-adenosyl-L-methionine  (intracellular)
   Genes: MetaCyc_GHDX_204_MONOMER

111. MNXR24845_i, EC 2.1.1.33
   S-adenosyl-L-homocysteine + N7-methylguanine46 in tRNA <-> guanine46 in tRNA + S-adenosyl-L-methionine  (intracellular)
   Genes: MetaCyc_GHDX_561_MONOMER

112. R02961, EC 2.1.1.72
   H(+) + DNA-6-Methyl-Amino-Purines + S-adenosyl-L-homocysteine <-> DNA-Adenines + S-adenosyl-L-methionine  (intracellular)
   Genes: MetaCyc_GHDX_274_MONOMER or MetaCyc_GHDX_1407_MONOMER

113. MNXR24120_i, EC 2.4.99.17
   2 H(+) + an epoxyqueuosine34 in tRNA + adenine + L-methionine zwitterion <-> a 7-aminomethyl-7-deazaguanosine34 in tRNA + S-adenosyl-L-methionine  (intracellular)
   Genes: MetaCyc_GHDX_1110_MONOMER

114. MNXR63854_i, EC 2.4.2.29
   7-ammoniomethyl-7-deazaguanine + a guanine34 in tRNA <-> a 7-aminomethyl-7-deazaguanosine34 in tRNA + guanine  (intracellular)
   Genes: MetaCyc_GHDX_1109_MONOMER

115. MNXR62085_i, EC 2.4.2.29
   H(+) + queuine + a guanine34 in tRNA <-> guanine + queuosine at position 34 of a tRNA  (intracellular)
   Genes: MetaCyc_GHDX_1109_MONOMER

116. MNXR49556_i
   an epoxyqueuosine34 in tRNA <-> queuosine at position 34 of a tRNA  (intracellular)

117. MNXR24172_i, EC 3.2.2.1
   H2O + guanosine <-> aldehydo-D-ribose + guanine  (intracellular)

118. MNXR62118_i, EC 2.7.1.15
   H(+) + ADP + D-ribose 5-phosphate <-> aldehydo-D-ribose + ATP  (intracellular)
   Genes: MetaCyc_GHDX_210_MONOMER

119. MNXR20082_i, EC 3.2.2.7
   H2O + adenosine <-> adenine + aldehydo-D-ribose  (intracellular)

120. MNXR24255_i
   beta-D-ribose <-> aldehydo-D-ribose  (intracellular)

121. MNXR6175_i, EC 3.2.2.3
   H2O + uridine <-> uracil + aldehydo-D-ribose  (intracellular)

122. MNXR5507_i, EC 3.2.2.-
   H2O + cytidine <-> aldehydo-D-ribose + cytosine  (intracellular)

123. MNXR24137_i, EC 3.2.2.27
   uracil + an AP(apurinic or apyrimidinic) site created by glycosylic bond cleavage <-> a DNA with uracil  (intracellular)
   Genes: MetaCyc_GHDX_604_MONOMER

124. MNXR21687_i, EC 2.4.2.1
   5'-deoxy-5'-fluoroadenosine + phosphate <-> 5-fluoro-5-deoxy-D-ribose-1-phosphate + adenine  (intracellular)
   Genes: MetaCyc_GHDX_652_MONOMER

125. MNXR21688_i, EC 5.3.1.-
   5-fluoro-5-deoxy-D-ribose-1-phosphate <-> 5-fluoro-5-deoxy-d-ribulose-1-phosphate  (intracellular)

126. MNXR21689_i
   fluoroacetaldehyde + glycerone phosphate <-> 5-fluoro-5-deoxy-d-ribulose-1-phosphate  (intracellular)

127. MNXR21667_i, EC 2.4.2.1
   5'-chloro-5'-deoxyadenosine + phosphate <-> 5-chloro-5-deoxyribose 1-phosphate + adenine  (intracellular)
   Genes: MetaCyc_GHDX_652_MONOMER

128. ATP:3'-dephospho-CoA 5-triphosphoribosyltransferase, EC 2.7.8.25
   adenine + 2'-(5''-triphosphoribosyl)-3'-dephospho-CoA <-> ATP + 3'-dephospho-CoA(2-)  (intracellular)
   Genes: MetaCyc_GHDX_1263_MONOMER

129. MNXR5286_i, EC 2.1.1.107
   H(+) + 2 S-adenosyl-L-homocysteine + precorrin-2(7-) <-> 2 S-adenosyl-L-methionine + uroporphyrinogen III(8-)  (intracellular)
   Genes: MetaCyc_GHDX_528_MONOMER or MetaCyc_GHDX_1106_MONOMER

130. MNXR64212_i, EC 2.1.1.35
   H(+) + S-adenosyl-L-homocysteine + a tRNA containing 5-methyluridine54 <-> S-adenosyl-L-methionine + a tRNA uridine54  (intracellular)
   Genes: MetaCyc_GHDX_447_MONOMER

131. MNXR62408_i, EC 2.1.1.185
   H(+) + 2-O-methylguanosine2251 in 23S rRNA + S-adenosyl-L-homocysteine <-> guanosine2251 in 23S rRNA + S-adenosyl-L-methionine  (intracellular)
   Genes: MetaCyc_GHDX_2146_MONOMER

132. S-adenosyl-L-methionine:fluoride adenosyltransferase, EC 2.5.1.63
   5'-deoxy-5'-fluoroadenosine + L-methionine zwitterion <-> S-adenosyl-L-methionine + fluoride  (intracellular)

133. MNXR57541_i, EC 2.1.1.221
   H(+) + S-adenosyl-L-homocysteine + N1-methylguanine9 in tRNA <-> guanine9 in tRNA + S-adenosyl-L-methionine  (intracellular)
   Genes: MetaCyc_GHDX_540_MONOMER

134. MNXR57540_i, EC 2.1.1.228
   H(+) + S-adenosyl-L-homocysteine + N1-methylguanine37 in tRNA <-> guanine37 in tRNA + S-adenosyl-L-methionine  (intracellular)
   Genes: MetaCyc_GHDX_540_MONOMER

135. MNXR32575_i, EC 4.2.1.75
   H2O + uroporphyrinogen III(8-) <-> hydroxymethylbilane  (intracellular)
   Genes: MetaCyc_GHDX_373_MONOMER

136. MNXR37222_i, EC 2.5.1.61
   4 H(+) + H2O + 4 porphobilinogen(1-) <-> 4 H(+) + 4 NH4(+) + hydroxymethylbilane  (intracellular)
   Genes: MetaCyc_GHDX_374_MONOMER

137. MNXR61471_i, EC 1.7.2.2
   7 H(+) + nitrite + 6 a reduced c-type cytochrome <-> NH4(+) + 2 H2O + 6 ferricytochrome c  (intracellular)
   Genes: MetaCyc_GHDX_735_MONOMER

138. MNXR61915_i, EC 1.11.1.5
   2 H2O + 2 ferricytochrome c <-> 2 a reduced c-type cytochrome + hydrogen peroxide  (intracellular)
   Genes: MetaCyc_GHDX_2135_MONOMER

139. MNXR61472_i, EC 1.7.2.3
   H2O + 2 ferricytochrome c + trimethylamine <-> 2 H(+) + 2 a reduced c-type cytochrome + trimethylamine N-oxide  (intracellular)
   Genes: MetaCyc_GHDX_1994_MONOMER or MetaCyc_GHDX_1996_MONOMER